Transport [c, m] in Saccharomyces cerevisiae S288C
Subsystem of Model Exported from COBRA Toolbox (hongzhonglu/yeast_GEM_multi_omics_analysis), a genome-scale metabolic model of Saccharomyces cerevisiae S288C. It holds 111 reactions and 24 genes.

1. 3-hexaprenyl-4,5-dihydroxybenzoate transport
   3-hexaprenyl-4,5-dihydroxybenzoic acid (s_0212) ⇌ 3-hexaprenyl-4,5-dihydroxybenzoic acid (s_0213)  (cytoplasm)

2. ADP/ATP transporter
   ADP (s_0394) + ATP (s_0437) ⇌ ADP (s_0397) + ATP (s_0434)  (cytoplasm)
   Genes: PET9 or AAC3 or AAC1

3. coenzyme A transport
   coenzyme A (s_0529) → coenzyme A (s_0532)  (cytoplasm)
   Genes: LEU5

4. D-lactate transport
   (R)-lactate (s_0025) + H+ (s_0794) → (R)-lactate (s_0027) + H+ (s_0799)  (cytoplasm)

5. D-lactate/pyruvate antiport
   (R)-lactate (s_0025) + pyruvate (s_1401) ⇌ (R)-lactate (s_0027) + pyruvate (s_1399)  (cytoplasm)

6. iron (II) transport
   iron(2+) (s_0924) → iron(2+) (s_0926)  (cytoplasm)
   Genes: MRS3 or MRS4

7. isopentenyl diphosphate transport
   isopentenyl diphosphate (s_0943) ⇌ isopentenyl diphosphate (s_0945)  (cytoplasm)

8. L-glutamate transport
   L-glutamate (s_0991) → L-glutamate (s_0993)  (cytoplasm)
   Genes: AGC1

9. NAD transport
   NAD (s_1198) → NAD (s_1200)  (cytoplasm)
   Genes: YEA6 or YIA6

10. NAD transport
   dAMP (s_0585) + NAD (s_1198) → dAMP (s_0584) + NAD (s_1200)  (cytoplasm)
   Genes: YIA6

11. NAD transport
   AMP (s_0424) + NAD (s_1198) → AMP (s_0423) + NAD (s_1200)  (cytoplasm)
   Genes: YIA6

12. NAD transport
   dGMP (s_0616) + NAD (s_1198) → dGMP (s_0615) + NAD (s_1200)  (cytoplasm)
   Genes: YIA6

13. ornithine transport
   H+ (s_0794) + ornithine (s_1268) → H+ (s_0799) + ornithine (s_1266)  (cytoplasm)
   Genes: ORT1

14. oxaloacetate transport
   H+ (s_0794) + oxaloacetate (s_1271) → H+ (s_0799) + oxaloacetate (s_1273)  (cytoplasm)
   Genes: OAC1

15. pentaprenyl diphosphate transport
   pentaprenyl diphosphate (s_1311) ⇌ pentaprenyl diphosphate (s_1313)  (cytoplasm)

16. phosphate transport
   H+ (s_0794) + phosphate (s_1322) → H+ (s_0799) + phosphate (s_1326)  (cytoplasm)
   Genes: PIC2 or MIR1

17. succinate-fumarate transport
   fumarate (s_0727) + succinate (s_1458) → fumarate (s_0725) + succinate (s_1460)  (cytoplasm)
   Genes: SFC1

18. 2-dehydro-3-deoxy-D-arabino-heptonate7-phohsphate transport
   7-phospho-2-dehydro-3-deoxy-D-arabino-heptonic acid (s_0349) ⇌ 7-phospho-2-dehydro-3-deoxy-D-arabino-heptonic acid (s_0350)  (cytoplasm)

19. 2-dehydropantoate transport
   2-dehydropantoate (s_0149) ⇌ 2-dehydropantoate (s_0150)  (cytoplasm)

20. 2-isopropylmalate transport
   2-isopropylmalate (s_0162) ⇌ 2-isopropylmalate (s_0164)  (cytoplasm)
   Genes: OAC1

21. 2-methyl-1-butanol transport
   2-methylbutanol (s_0169) ⇌ 2-methylbutanol (s_0171)  (cytoplasm)

22. 2-methylbutanal transport
   2-methylbutanal (s_0166) ⇌ 2-methylbutanal (s_0168)  (cytoplasm)

23. 2-methylpropanal transport
   isobutyraldehyde (s_0937) ⇌ isobutyraldehyde (s_0939)  (cytoplasm)

24. 2-oxobutanoate transporter
   2-oxobutanoate (s_0178) ⇌ 2-oxobutanoate (s_0179)  (cytoplasm)
   Genes: AQR1 or JEN1

25. 2-phenylethanol transport
   2-phenylethanol (s_0187) ⇌ 2-phenylethanol (s_0185)  (cytoplasm)

26. 3-carboxy-4-methyl-2-oxopentanoate transport
   (2S)-2-isopropyl-3-oxosuccinate (s_0010) ⇌ (2S)-2-isopropyl-3-oxosuccinate (s_0011)  (cytoplasm)

27. 3-methyl-2-oxopentanoate transport
   (S)-3-methyl-2-oxopentanoate (s_0056) ⇌ (S)-3-methyl-2-oxopentanoate (s_0060)  (cytoplasm)

28. 3-methylbutanal transport
   3-methylbutanal (s_0234) ⇌ 3-methylbutanal (s_0236)  (cytoplasm)
   Note: MetaNetX ID curated (PR #220)

29. 3-octaprenyl-4-hydroxybenzoate transport
   3-hexaprenyl-4-hydroxybenzoic acid (s_0215) ⇌ 3-hexaprenyl-4-hydroxybenzoic acid (s_0216)  (cytoplasm)

30. 4-aminobenzoate transport
   4-aminobenzoate (s_0271) ⇌ 4-aminobenzoate (s_0273)  (cytoplasm)

31. 4-aminobutanal transport
   4-aminobutanal (s_0274) ⇌ 4-aminobutanal (s_0275)  (cytoplasm)

32. 4-aminobutyrate transport
   gamma-aminobutyrate (s_0734) ⇌ gamma-aminobutyrate (s_0738)  (cytoplasm)

33. 4-hydroxy-2-oxoglutarate transport
   4-hydroxy-2-oxoglutarate (s_0282) ⇌ 4-hydroxy-2-oxoglutarate (s_0283)  (cytoplasm)

34. 4-hydroxybenzoate transport
   4-hydroxybenzoate (s_0286) ⇌ 4-hydroxybenzoate (s_0287)  (cytoplasm)

35. 5-aminolevulinate transport
   5-aminolevulinate (s_0315) ⇌ 5-aminolevulinate (s_0317)  (cytoplasm)

36. acetaldehyde transport
   acetaldehyde (s_0361) ⇌ acetaldehyde (s_0359)  (cytoplasm)

37. adenine transport
   adenine (s_0383) ⇌ adenine (s_0385)  (cytoplasm)

38. adenosine 3',5'-bisphosphate transport
   adenosine 3',5'-bismonophosphate (s_0390) ⇌ adenosine 3',5'-bismonophosphate (s_0392)  (cytoplasm)
   Genes: MRX21

39. asparagine transport
   L-asparagine (s_0969) → L-asparagine (s_0971)  (cytoplasm)
   Genes: GNP1

40. CO2 transport
   carbon dioxide (s_0456) ⇌ carbon dioxide (s_0460)  (cytoplasm)

41. D-erythrose 4-phosphate transport
   D-erythrose 4-phosphate (s_0551) ⇌ D-erythrose 4-phosphate (s_0552)  (cytoplasm)

42. dhnpt transport
   7,8-dihydroneopterin (s_0343) ⇌ 7,8-dihydroneopterin (s_0344)  (cytoplasm)

43. dihydrofolate transport
   dihydrofolic acid (s_0625) ⇌ dihydrofolic acid (s_0626)  (cytoplasm)

44. dihydropteroate transport
   7,8-dihydropteroate (s_0347) ⇌ 7,8-dihydropteroate (s_0348)  (cytoplasm)
   Note: MetaNetX ID curated (PR #220)

45. dihydroxyacetone phosphate transport
   dihydroxyacetone phosphate (s_0632) ⇌ dihydroxyacetone phosphate (s_0629)  (cytoplasm)

46. ethanol transport, mitochondrial
   ethanol (s_0680) ⇌ ethanol (s_0682)  (cytoplasm)

47. farnesyl diphosphate transport
   farnesyl diphosphate (s_0190) ⇌ farnesyl diphosphate (s_0191)  (cytoplasm)

48. formate transport
   formate (s_0724) → formate (s_0722)  (cytoplasm)

49. glycerol-3-phosphate shuttle
   glycerol 3-phosphate (s_0767) ⇌ glycerol 3-phosphate (s_0770)  (cytoplasm)

50. glycine transport
   L-glycine (s_1003) ⇌ L-glycine (s_1005)  (cytoplasm)
   Genes: YMC1

51. glycoaldehyde transport
   glycolaldehyde (s_0775) ⇌ glycolaldehyde (s_0777)  (cytoplasm)

52. guanine transport
   guanine (s_0787) ⇌ guanine (s_0789)  (cytoplasm)

53. guanosine transport
   guanosine (s_0790) → guanosine (s_0792)  (cytoplasm)

54. hydroxymethylglutaryl-CoA transport
   3-hydroxy-3-methylglutaryl-CoA (s_0218) ⇌ 3-hydroxy-3-methylglutaryl-CoA (s_0221)  (cytoplasm)

55. indole-3-acetaldehyde transport
   indol-3-ylacetaldehyde (s_0850) ⇌ indol-3-ylacetaldehyde (s_0852)  (cytoplasm)

56. indole-3-acetate transport
   indole-3-acetate (s_0853) ⇌ indole-3-acetate (s_0854)  (cytoplasm)

57. isoamyl alcohol transport
   isoamylol (s_0929) ⇌ isoamylol (s_0931)  (cytoplasm)

58. isobutyl alcohol transport
   isobutanol (s_0932) ⇌ isobutanol (s_0934)  (cytoplasm)

59. L-alanine transport
   L-alanine (s_0957) → L-alanine (s_0955)  (cytoplasm)

60. L-erythro-4-hydroxyglutamate transport
   erythro-4-hydroxy-L-glutamic acid (s_0677) ⇌ erythro-4-hydroxy-L-glutamic acid (s_0678)  (cytoplasm)

61. L-isoleucine transport
   L-isoleucine (s_1018) → L-isoleucine (s_1016)  (cytoplasm)

62. L-proline transport
   L-proline (s_1035) ⇌ L-proline (s_1037)  (cytoplasm)

63. methionine transport
   L-methionine (s_1031) → L-methionine (s_1029)  (cytoplasm)
   Genes: GNP1

64. NH3 transport
   ammonium (s_0419) ⇌ ammonium (s_0421)  (cytoplasm)

65. O2 transport
   oxygen (s_1275) ⇌ oxygen (s_1278)  (cytoplasm)

66. panthetheine 4'-phosphate transport
   pantetheine 4'-phosphate (s_1307) ⇌ pantetheine 4'-phosphate (s_1308)  (cytoplasm)

67. phenylacetaldehyde transport
   phenylacetaldehyde (s_1318) ⇌ phenylacetaldehyde (s_1320)  (cytoplasm)

68. phenylalanine transport
   L-phenylalanine (s_1032) → L-phenylalanine (s_1034)  (cytoplasm)

69. protoporphyrinogen IX transport
   protoporphyrinogen (s_1384) ⇌ protoporphyrinogen (s_1385)  (cytoplasm)

70. PRPP transport
   PRPP (s_1386) ⇌ PRPP (s_1387)  (cytoplasm)

71. pyrophosphate transport
   diphosphate (s_0633) ⇌ diphosphate (s_0636)  (cytoplasm)

72. quinolinate transport
   quinolinate (s_1403) ⇌ quinolinate (s_1404)  (cytoplasm)

73. riboflavin transport
   riboflavin (s_1405) → riboflavin (s_1407)  (cytoplasm)

74. S-adenosyl-L-homocysteine transport
   S-adenosyl-L-homocysteine (s_1413) ⇌ S-adenosyl-L-homocysteine (s_1415)  (cytoplasm)

75. serine transport
   L-serine (s_1039) ⇌ L-serine (s_1042)  (cytoplasm)
   Genes: GNP1

76. threonine transport
   L-threonine (s_1045) → L-threonine (s_1047)  (cytoplasm)
   Genes: GNP1

77. tryptophan transport
   L-tryptophan (s_1048) → L-tryptophan (s_1050)  (cytoplasm)

78. tryptophol transport
   tryptophol (s_1529) ⇌ tryptophol (s_1531)  (cytoplasm)

79. tyrosine transport
   L-tyrosine (s_1051) → L-tyrosine (s_1053)  (cytoplasm)

80. valine transport
   L-valine (s_1056) ⇌ L-valine (s_1058)  (cytoplasm)

81. water diffusion
   H2O (s_0803) ⇌ H2O (s_0807)  (cytoplasm)

82. proton leak
   H+ (s_0794) → H+ (s_0799)  (cytoplasm)

83. heme a transport
   heme a (s_0811) ⇌ heme a (s_3714)  (cytoplasm)

84. Iron-sulfur clusters transporter ATM1, mitochondrial
   ATP + H2O + porphyrin ⇌ ADP + H+ + phosphate + porphyrin  (cytoplasm)
   Genes: ATM1
   Note: added after new annotation (PR #142)

85. N-acetyl-L-glutamate transport
   N-acetyl-L-glutamate (s_4173) ⇌ N-acetyl-L-glutamate (s_1192)  (cytoplasm)
   Note: added after the Biolog update (PR #149); N-acetyl-L-glutamate_N Source

86. nicotinate transport
   H+ (s_0794) + nicotinate (s_1219) ⇌ H+ (s_0799) + nicotinate (s_1221)  (cytoplasm)

87. propionyl-CoA transport
   ATP + H2O + propionyl-CoA → ADP + H+ + phosphate + propionyl-CoA  (cytoplasm)
   Note: added after Gapfilling (PR #185); unknown transporter

88. oleate transport
   oleate (s_1260) ⇌ oleate (s_3677)  (cytoplasm)

89. L-glutamine transport
   L-glutamine (s_0999) ⇌ L-glutamine (s_3755)  (cytoplasm)

90. O-acetyl-L-serine transport
   O-acetyl-L-serine (s_1234) ⇌ O-acetyl-L-serine (s_3905)  (cytoplasm)

91. hydrogen sulfide transport
   hydrogen sulfide (s_0841) ⇌ hydrogen sulfide (s_3906)  (cytoplasm)

92. L-cysteinylglycine transport
   H+ (s_0794) + L-cysteinylglycine (s_0983) ⇌ H+ (s_0799) + L-cysteinylglycine (s_3925)  (cytoplasm)

93. thiosulfate transport
   thiosulfate (s_4113) ⇌ thiosulfate (s_4010)  (cytoplasm)

94. sulphite transport
   sulphite (s_1469) ⇌ sulphite (s_4011)  (cytoplasm)

95. ethyl hexanoate transport, mitochondrial
   ethyl hexanoate (s_4212) ⇌ ethyl hexanoate (s_4221)  (cytoplasm)
   Note: added for FA ester pathways (PR #190)

96. ethyl octanoate transport, mitochondrial
   ethyl octanoate (s_4214) ⇌ ethyl octanoate (s_4222)  (cytoplasm)
   Note: added for FA ester pathways (PR #190)

97. ethyl butanoate transport, mitochondrial
   ethyl butanoate (s_4216) ⇌ ethyl butanoate (s_4223)  (cytoplasm)
   Note: added for FA ester pathways (PR #190)

98. hexyl acetate transport, mitochondrial
   hexyl acetate (s_4218) → hexyl acetate (s_4224)  (cytoplasm)
   Note: added for FA ester pathways (PR #190)

99. ethyl decanoate transport, mitochondrial
   ethyl decanoate (s_4220) → ethyl decanoate (s_4225)  (cytoplasm)
   Note: added for FA ester pathways (PR #190)

100. ethyl acetate transport, mitochondrial
   ethyl acetate (s_4231) → ethyl acetate (s_0685)  (cytoplasm)
   Note: added for FA ester pathways (PR #190)

101. 1-propyl alcohol transport, mitochondrial
   propanol (s_4235) ⇌ propanol (s_4233)  (cytoplasm)
   Note: added for FA ester pathways (PR #190)

102. methionol transport, mitochondrial
   methionol (s_4241) ⇌ methionol (s_4239)  (cytoplasm)
   Note: added for FA ester pathways (PR #190)

103. tyrosol transport, mitochondrial
   tyrosol (s_4247) ⇌ tyrosol (s_4245)  (cytoplasm)
   Note: added for FA ester pathways (PR #190)

104. ethyl propionate transport, mitochondrial
   ethyl propionate (s_4253) ⇌ ethyl propionate (s_4261)  (cytoplasm)
   Note: added for FA ester pathways (PR #190)

105. polyphosphate transport, c-m
   H+ (s_0794) + polyphosphate (s_4018) ⇌ H+ (s_0799) + polyphosphate (s_4291)  (cytoplasm)
   Note: Volatile esters and polyphosphate curation (PR #337)

106. 2-oxoadipate and 2-oxoglutarate transport
   2-oxoadipic acid (s_0177) + 2-oxoglutarate (s_0180) ⇌ 2-oxoadipic acid (s_0176) + 2-oxoglutarate (s_0182)  (cytoplasm)
   Genes: ODC2 or ODC1

107. AKG transporter, mitochonrial
   2-oxoglutarate (s_0180) + citrate (s_0524) ⇌ 2-oxoglutarate (s_0182) + citrate (s_0522)  (cytoplasm)
   Genes: YHM2

108. oxoglutarate/malate exchange
   (S)-malate (s_0066) + 2-oxoglutarate (s_0182) → (S)-malate (s_0068) + 2-oxoglutarate (s_0180)  (cytoplasm)
   Genes: ODC2 or ODC1

109. citrate transport
   (S)-malate (s_0068) + citrate (s_0522) ⇌ (S)-malate (s_0066) + citrate (s_0524)  (cytoplasm)
   Genes: CTP1

110. citrate transport
   citrate (s_0522) + phosphoenolpyruvate (s_1361) ⇌ citrate (s_0524) + phosphoenolpyruvate (s_1360)  (cytoplasm)
   Genes: CTP1

111. citrate transport
   citrate (s_0522) + isocitrate (s_0941) ⇌ citrate (s_0524) + isocitrate (s_0940)  (cytoplasm)
   Genes: CTP1

Genes: ODC2, ODC1, PET9, AAC3, AAC1, YHM2, CTP1, LEU5, MRS3, MRS4, AGC1, YEA6, YIA6, ORT1, OAC1, PIC2, MIR1, SFC1, AQR1, JEN1, MRX21, GNP1, YMC1, ATM1